# Cardiolipin Biosynthesis CL(a-13:0/19:0/i-21:0/25:0) (SMP0245418)

Organism: Homo sapiens
Category: Metabolite Pathway / Metabolic

## Description
Cardiolipin (CL) is an important component of the inner mitochondrial membrane where it constitutes about 20% of the total lipid composition. It is essential for the optimal function of numerous enzymes that are involved in mitochondrial energy metabolism (Wikipedia). Cardiolipin biosynthesis occurs mainly in the mitochondria, but there also exists an alternative synthesis route for CDP-diacylglycerol that takes place in the endoplasmic reticulum. This second route may supplement this pathway. All membrane-localized enzymes are coloured dark green in the image. First, dihydroxyacetone phosphate (or glycerone phosphate) from glycolysis is used by the cytosolic enzyme glycerol-3-phosphate dehydrogenase [NAD(+)] to synthesize sn-glycerol 3-phosphate. Second, the mitochondrial outer membrane enzyme glycerol-3-phosphate acyltransferase esterifies an acyl-group to the sn-1 position of sn-glycerol 3-phosphate to form 1-acyl-sn-glycerol 3-phosphate (lysophosphatidic acid or LPA). Third, the enzyme 1-acyl-sn-glycerol-3-phosphate acyltransferase converts LPA into phosphatidic acid (PA or 1,2-diacyl-sn-glycerol 3-phosphate) by esterifying an acyl-group to the sn-2 position of the glycerol backbone. PA is then transferred to the inner mitochondrial membrane to continue cardiolipin synthesis. Fourth, magnesium-dependent phosphatidate cytidylyltransferase catalyzes the conversion of PA into CDP-diacylglycerol. Fifth, CDP-diacylglycerol--glycerol-3-phosphate 3-phosphatidyltransferase synthesizes phosphatidylglycerophosphate (PGP). Sixth, phosphatidylglycerophosphatase and protein-tyrosine phosphatase dephosphorylates PGP to form phosphatidylglycerol (PG). Last, cardiolipin synthase catalyzes the synthesis of cardiolipin by transferring a phosphatidyl group from a second CDP-diacylglycerol to PG. It requires a divalent metal cation cofactor.

## Proteins
Glycerol-3-phosphate dehydrogenase [NAD(+)], cytoplasmic (GPD1, P21695); 1-Acyl-sn-glycerol-3-phosphate acyltransferase epsilon (AGPAT5, Q9NUQ2); Phosphatidate cytidylyltransferase 2 (CDS2, O95674); CDP-diacylglycerol--glycerol-3-phosphate 3-phosphatidyltransferase, mitochondrial (PGS1, Q32NB8); Phosphatidylglycerophosphatase and protein-tyrosine phosphatase 1 (PTPMT1, Q8WUK0); Cardiolipin synthase (CRLS1, Q9UJA2); Glycerol-3-phosphate acyltransferase

## Genes in the diagram
GPAM

## Metabolites
Anteisotridecanoyl-CoA; Coenzyme A; Cytidine monophosphate; Cytidine triphosphate; Dihydroxyacetone phosphate; Glycerol 3-phosphate; Hydrogen Ion; LysoPA(a-13:0/0:0); NAD; NADH; Nonadecanoyl-CoA; PG(16:0/16:0); Phosphate; Pyrophosphate; Water

## Reactions among these elements
1. Dihydroxyacetone phosphate + NADH => Glycerol 3-phosphate + NAD; catalysed by Glycerol-3-phosphate dehydrogenase [NAD(+)], cytoplasmic (GPD1)
2. Anteisotridecanoyl-CoA + Glycerol 3-phosphate => Coenzyme A + LysoPA(a-13:0/0:0); catalysed by Glycerol-3-phosphate acyltransferase (GPAM)

## References
PMID 16678169, PMID 21173190, PMID 22409430, PMID 18238778, PMID 16460752, PMID 24549054, PMID 7772607, PMID 14702039, PMID 17974005